Automatically generated from KEGG database (eljungqvist/eciGEL): Arginine biosynthesis, Alanine, aspartate and glutamate metabolism
Organism: an organism or community that the file does not name
3 reactions and 2 genes.

- ATP + L-Aspartate + L-Citrulline + 0.649436 prot_AKU26052.1 -> Diphosphate + AMP + H+ + N-(L-Arginino)succinate in the cytosol. L-Citrulline:L-aspartate ligase (AMP-forming) (EC 6.3.4.5), encoded by IB49_05670. Included by getKEGGModelForOrganism (using HMMs)
- N-(L-Arginino)succinate + 0.826842 prot_AKU26051.1 -> L-Arginine + Fumarate in the cytosol. 2-(Nomega-L-arginino)succinate arginine-lyase (fumarate-forming) (EC 4.3.2.1), encoded by IB49_05665. Included by getKEGGModelForOrganism (using HMMs)
- L-Arginine + Fumarate + 0.117885 prot_AKU26051.1 -> N-(L-Arginino)succinate in the cytosol. 2-(Nomega-L-arginino)succinate arginine-lyase (fumarate-forming) (reversible) (EC 4.3.2.1), encoded by IB49_05665. Included by getKEGGModelForOrganism (using HMMs)

Genes: IB49_05665, IB49_05670